model (SysBioChalmers/EnzymeConstrained_humanModels): Nicotinate and nicotinamide metabolism
Organism: Homo sapiens
26 reactions and 29 genes.

1. HMR_0712, EC 1.1.1.42
   isocitrate + NADP+ → AKG + CO2 + NADPH  (peroxisome)
   Genes: IDH1 or IDH2
   Evidence: PMID 15173171, 10521434

2. HMR_3992, EC 1.6.2.2
   2 ferricytochrome B5 + H+ + NADH ⇌ 2 ferrocytochrome B5 + NAD+  (cytosol)
   Genes: CYB5R4 or CYB5R3 or CYB5R1 or CYB5R5
   Evidence: PMID 2500149, 6841358, 7294831, 8143727

3. HMR_4263, EC 3.6.1.22
   H2O + NAD+ → AMP + 2 H+ + nicotinamide D-ribonucleotide  (cytosol)
   Genes: NUDT12

4. HMR_4262, EC 2.4.2.12
   nicotinamide D-ribonucleotide + PPi ⇌ H+ + nicotinamide + PRPP  (cytosol)
   Genes: NAMPT
   Evidence: PMID 12555668, 1443581, 14612543, 4344987, 6176238

5. HMR_7676, EC 2.1.1.1
   nicotinamide + SAM → 1-methylnicotinamide + SAH  (cytosol)
   Genes: NNMT

6. HMR_8791, EC 2.4.2.1
   H+ + nicotinamide + ribose-1-phosphate ⇌ nicotinamide ribonucleoside + Pi  (cytosol)
   Genes: PNP

7. HMR_4265, EC 2.7.1.22
   ATP + nicotinamide ribonucleoside → ADP + H+ + nicotinamide D-ribonucleotide  (cytosol)
   Genes: NMRK1

8. HMR_4264, EC 3.1.3.5
   H2O + nicotinamide D-ribonucleotide → nicotinamide ribonucleoside + Pi  (cytosol)
   Genes: NT5C2 or NT5C3A or NT5C or NT5E or NT5C3B or NT5M

9. HMR_4259, EC 3.5.1.42
   H2O + nicotinamide D-ribonucleotide → H+ + NH3 + nicotinate ribonucleotide  (cytosol)
   Evidence: PMID 7021549

10. HMR_4252, EC 3.1.3.5
   H2O + nicotinate ribonucleotide → nicotinate D-ribonucleoside + Pi  (cytosol)
   Genes: NT5C2 or NT5C3A or NT5C or NT5E or NT5C3B or RBAK or NT5M
   Evidence: PMID 11690631, 17405878, 6284244, 7999131

11. HMR_4253
   ATP + nicotinate D-ribonucleoside → ADP + H+ + nicotinate ribonucleotide  (cytosol)
   Genes: NMRK1

12. HMR_4254, EC 2.4.2.11
   H+ + nicotinate + PRPP ⇌ nicotinate ribonucleotide + PPi  (cytosol)
   Genes: NAPRT
   Evidence: PMID 17604275

13. HMR_4257, EC 2.7.7.1, 2.7.7.18
   ATP + H+ + nicotinate ribonucleotide ⇌ deamido-NAD + PPi  (cytosol)
   Genes: NMNAT1

14. HMR_4255, EC 3.6.1.22, 3.6.1.9
   deamido-NAD + H2O → AMP + 2 H+ + nicotinate ribonucleotide  (cytosol)
   Genes: NUDT12 or ENPP1
   Evidence: PMID 11579996, 11946484

15. HMR_4260, EC 6.3.5.1
   ATP + deamido-NAD + glutamine + H2O → AMP + glutamate + H+ + NAD+ + PPi  (cytosol)
   Genes: NADSYN1
   Evidence: PMID 11947665, 12547821, 2107886

16. HMR_4261, EC 6.3.5.1
   ATP + deamido-NAD + NH3 → AMP + NAD+ + PPi  (cytosol)
   Genes: NADSYN1

17. HMR_4662, EC 2.4.2.1
   nicotinate D-ribonucleoside + Pi → H+ + nicotinate + ribose-1-phosphate  (cytosol)
   Genes: PNP
   Evidence: PMID 2301, 37803

18. HMR_4251, EC 2.4.2.19
   2 H+ + PRPP + quinolinate → CO2 + nicotinate ribonucleotide + PPi  (cytosol)
   Genes: QPRT
   Evidence: PMID 17868694

19. HMR_4267, EC 2.7.7.1
   ATP + H+ + nicotinamide D-ribonucleotide → NAD+ + PPi  (mitochondria)
   Genes: NMNAT1

20. HMR_4269, EC 2.7.1.23
   ATP + NAD+ → ADP + H+ + NADP+  (cytosol)
   Genes: NADK or NADK2
   Evidence: PMID 11594753

21. HMR_4270, EC 3.1.3.2
   H2O + NADP+ → NAD+ + Pi  (cytosol)
   Genes: ACP1 or PXYLP1 or ACP6

22. HMR_4276, EC 2.7.7.1
   ATP + H+ + nicotinate ribonucleotide ⇌ deamido-NAD + PPi  (nucleus)
   Genes: NMNAT1

23. HMR_4278, EC 6.3.5.1
   ATP + deamido-NAD + NH3 → AMP + NAD+ + PPi  (nucleus)
   Genes: NADSYN1

24. HMR_7623, EC 2.4.2.31
   [protein]-L-arginine + NAD+ → [protein]-omega-N-(ADP-D-ribosyl)-L-arginine + H+ + nicotinamide  (cytosol)
   Genes: SIRT6

25. HMR_7625, EC 2.4.2.31
   [protein]-L-arginine + H2O + NAD+ → N(omega)-(ADP-D-ribosyl)-L-arginine + nicotinamide  (cytosol)
   Genes: SIRT6

26. HMR_8790, EC 2.7.7.1
   ATP + H+ + nicotinamide D-ribonucleotide → NAD+ + PPi  (nucleus)
   Genes: NMNAT1

Genes: IDH1, IDH2, CYB5R4, CYB5R3, CYB5R1, CYB5R5, QPRT, NT5C2, NT5C3A, NT5C, NT5E, NT5C3B, RBAK, NT5M, NMRK1, NAPRT, NUDT12, ENPP1, NMNAT1, NADSYN1, NAMPT, NADK, NADK2, ACP1, PXYLP1, ACP6, PNP, SIRT6, NNMT